# Cardiolipin Biosynthesis CL(14:0/16:0/a-17:0/a-25:0) (PW201686)

Organism: Homo sapiens
Category: Metabolic

## Summary
Cardiolipin (CL) is an important component of the inner mitochondrial membrane where it constitutes about 20% of the total lipid composition. It is essential for the optimal function of numerous enzymes that are involved in mitochondrial energy metabolism (Wikipedia). Cardiolipin biosynthesis occurs mainly in the mitochondria, but there also exists an alternative synthesis route for CDP-diacylglycerol that takes place in the endoplasmic reticulum. This second route may supplement this pathway. All membrane-localized enzymes are coloured dark green in the image. First, dihydroxyacetone phosphate (or glycerone phosphate) from glycolysis is used by the cytosolic enzyme glycerol-3-phosphate dehydrogenase [NAD(+)] to synthesize sn-glycerol 3-phosphate. Second, the mitochondrial outer membrane enzyme glycerol-3-phosphate acyltransferase esterifies an acyl-group to the sn-1 position of sn-glycerol 3-phosphate to form 1-acyl-sn-glycerol 3-phosphate (lysophosphatidic acid or LPA). Third, the enzyme 1-acyl-sn-glycerol-3-phosphate acyltransferase converts LPA into phosphatidic acid (PA or 1,2-diacyl-sn-glycerol 3-phosphate) by esterifying an acyl-group to the sn-2 position of the glycerol backbone. PA is then transferred to the inner mitochondrial membrane to continue cardiolipin synthesis. Fourth, magnesium-dependent phosphatidate cytidylyltransferase catalyzes the conversion of PA into CDP-diacylglycerol. Fifth, CDP-diacylglycerol--glycerol-3-phosphate 3-phosphatidyltransferase synthesizes phosphatidylglycerophosphate (PGP). Sixth, phosphatidylglycerophosphatase and protein-tyrosine phosphatase dephosphorylates PGP to form phosphatidylglycerol (PG). Last, cardiolipin synthase catalyzes the synthesis of cardiolipin by transferring a phosphatidyl group from a second CDP-diacylglycerol to PG. It requires a divalent metal cation cofactor.

## Reactions among these elements
1. Dihydroxyacetone phosphate + NADH => Glycerol 3-phosphate + NAD; catalysed by Glycerol-3-phosphate dehydrogenase [NAD(+)], cytoplasmic (GPD1)
2. CDP-DG(14:0/16:0) + Glycerol 3-phosphate => PGP(14:0/16:0) + Cytidine monophosphate; catalysed by CDP-diacylglycerol--glycerol-3-phosphate 3-phosphatidyltransferase, mitochondrial
3. Tetradecanoyl-CoA  + Glycerol 3-phosphate => Coenzyme A + LysoPA(14:0/0:0); catalysed by Glycerol-3-phosphate acyltransferase (GPAM), glycerol-3-phosphate acyltransferase

## Proteins
Glycerol-3-phosphate dehydrogenase [NAD(+)], cytoplasmic (GPD1, P21695); 1-Acyl-sn-glycerol-3-phosphate acyltransferase epsilon (AGPAT5, Q9NUQ2); Phosphatidate cytidylyltransferase 2 (CDS2, O95674); CDP-diacylglycerol--glycerol-3-phosphate 3-phosphatidyltransferase, mitochondrial (PGS1, Q32NB8); Phosphatidylglycerophosphatase and protein-tyrosine phosphatase 1 (PTPMT1, Q8WUK0); Cardiolipin synthase (CRLS1, Q9UJA2); Glycerol-3-phosphate acyltransferase

## Genes in the diagram
GPAM

## Metabolites
CDP-DG(14:0/16:0); CDP-DG(a-17:0/a-25:0); Coenzyme A; Cytidine monophosphate; Cytidine triphosphate; Dihydroxyacetone phosphate; Glycerol 3-phosphate; Hydrogen Ion; LysoPA(14:0/0:0); NAD; NADH; PA(14:0/16:0); PG(16:0/16:0); PGP(14:0/16:0); Phosphate; Pyrophosphate; Tetradecanoyl-CoA ; Water

## References
PMID 16678169, PMID 21173190, PMID 22409430, PMID 16460752